Parvimonas sp oral taxon 110 str F0139 (ModelSEED/AGORA2_models): Arginine and proline metabolism
Organism: Parvimonas sp. oral taxon 110
5 reactions and 9 genes.
The model file names no subsystems; reactions are grouped by the subsystem or pathway that their identifiers have in BiGG, VMH, KEGG or MetaCyc, so a group may be only a fragment of its pathway.

- 4-Aminobutanal + Water + Nicotinamide adenine dinucleotide => 4-Aminobutanoate + 2 proton + Nicotinamide adenine dinucleotide - reduced in the cytoplasm. Aminobutyraldehyde Dehydrogenase (EC 1.2.1.-, 1.2.1.19, 1.2.1.3), encoded by HMPREF9126_RS04425 or HMPREF9126_RS07880 or HMPREF9126_RS04135 or HMPREF9126_RS07265 or HMPREF9126_RS03160 or HMPREF9126_RS07260.
- L-arginine + Water => L-citrulline + Ammonium in the cytoplasm. Arginine deiminase (EC 3.5.3.6), encoded by HMPREF9126_RS04615.
- Carbamoyl phosphate + Ornithine <=> L-citrulline + proton + hydrogenphosphate in the cytoplasm. ornithine carbamoyltransferase (EC 2.1.3.3), encoded by HMPREF9126_RS04860.
- L-Glutamate 5-semialdehyde => 1-Pyrroline-5-carboxylate + Water + proton in the cytoplasm. L-Glutamate 5-Semialdehyde Dehydratase (Spontaneous), no gene assigned.
- 5-Methylthioadenosine + Water => 5-Methylthio-D-ribose + Adenine in the cytoplasm. methylthioadenosine nucleosidase (EC 3.2.2.16), encoded by HMPREF9126_RS07125 and HMPREF9126_RS07125.